Pathway: Fatty acid metabolism - Chlamydia trachomatis G/SotonG1
KEGG pathway ctrg01212
Organism: Chlamydia trachomatis G/SotonG1 (Prokaryotes > Bacteria > Chlamydiota > Chlamydia)
The steps and any description are KEGG's general ones. This genome's genes are matched to them by orthology.
Class: Pathway map

Fatty acid biosynthesis, elongation (module M00083, complete in this genome)
1. Acetyl-[acyl-carrier protein] + Malonyl-[acyl-carrier protein] => Acetoacetyl-[acp]. Acetyl-[acyl-carrier protein] + Malonyl-[acyl-carrier protein] <=> Acetoacetyl-[acp] + CO2 + Acyl-carrier protein (R04355, EC 2.3.1.179). Catalysed by 3-oxoacyl-[acyl-carrier-protein] synthase II: SOTONG1_00824.
2. Acetoacetyl-[acp] => (3R)-3-Hydroxybutanoyl-[acyl-carrier protein]. (3R)-3-Hydroxybutanoyl-[acyl-carrier protein] + NADP+ <=> Acetoacetyl-[acp] + NADPH + H+ (R04533, EC 1.1.1.100). Catalysed by 3-oxoacyl-[acyl-carrier protein] reductase: SOTONG1_00246.
3. (3R)-3-Hydroxybutanoyl-[acyl-carrier protein] => But-2-enoyl-[acyl-carrier protein]. (3R)-3-Hydroxybutanoyl-[acyl-carrier protein] <=> But-2-enoyl-[acyl-carrier protein] + H2O (R04428, EC 4.2.1.59). Catalysed by 3-hydroxyacyl-[acyl-carrier-protein] dehydratase: SOTONG1_00564.
4. But-2-enoyl-[acyl-carrier protein] => Butyryl-[acp]. Butyryl-[acp] + NAD+ <=> But-2-enoyl-[acyl-carrier protein] + NADH + H+ (R04429, EC 1.3.1.9). Catalysed by enoyl-[acyl-carrier protein] reductase I: SOTONG1_00105. Alternatively: Butyryl-[acp] + NADP+ <=> But-2-enoyl-[acyl-carrier protein] + NADPH + H+ (R04430, EC 1.3.1.10). Catalysed by enoyl-[acyl-carrier protein] reductase I: SOTONG1_00105.
5. Butyryl-[acp] + Malonyl-[acyl-carrier protein] => 3-Oxohexanoyl-[acp]. Butyryl-[acp] + Malonyl-[acyl-carrier protein] <=> 3-Oxohexanoyl-[acp] + CO2 + Acyl-carrier protein (R04952, EC 2.3.1.179). Catalysed by 3-oxoacyl-[acyl-carrier-protein] synthase II: SOTONG1_00824.
6. 3-Oxohexanoyl-[acp] => (3R)-3-Hydroxyhexanoyl-[acyl-carrier protein]. (3R)-3-Hydroxyhexanoyl-[acyl-carrier protein] + NADP+ <=> 3-Oxohexanoyl-[acp] + NADPH + H+ (R04953, EC 1.1.1.100). Catalysed by 3-oxoacyl-[acyl-carrier protein] reductase: SOTONG1_00246.
7. (3R)-3-Hydroxyhexanoyl-[acyl-carrier protein] => trans-Hex-2-enoyl-[acp]. (3R)-3-Hydroxyhexanoyl-[acyl-carrier protein] <=> trans-Hex-2-enoyl-[acp] + H2O (R04954, EC 4.2.1.59). Catalysed by 3-hydroxyacyl-[acyl-carrier-protein] dehydratase: SOTONG1_00564.
8. trans-Hex-2-enoyl-[acp] => Hexanoyl-[acp]. Hexanoyl-[acp] + NAD+ <=> trans-Hex-2-enoyl-[acp] + NADH + H+ (R04955, EC 1.3.1.9). Catalysed by enoyl-[acyl-carrier protein] reductase I: SOTONG1_00105. Alternatively: Hexanoyl-[acp] + NADP+ <=> trans-Hex-2-enoyl-[acp] + NADPH + H+ (R04956, EC 1.3.1.10). Catalysed by enoyl-[acyl-carrier protein] reductase I: SOTONG1_00105.
9. Hexanoyl-[acp] + Malonyl-[acyl-carrier protein] => 3-Oxooctanoyl-[acp]. Hexanoyl-[acp] + Malonyl-[acyl-carrier protein] <=> 3-Oxooctanoyl-[acp] + CO2 + Acyl-carrier protein (R04957, EC 2.3.1.179). Catalysed by 3-oxoacyl-[acyl-carrier-protein] synthase II: SOTONG1_00824.
10. 3-Oxooctanoyl-[acp] => (3R)-3-Hydroxyoctanoyl-[acyl-carrier protein]. (3R)-3-Hydroxyoctanoyl-[acyl-carrier protein] + NADP+ <=> 3-Oxooctanoyl-[acp] + NADPH + H+ (R04536, EC 1.1.1.100). Catalysed by 3-oxoacyl-[acyl-carrier protein] reductase: SOTONG1_00246.
11. (3R)-3-Hydroxyoctanoyl-[acyl-carrier protein] => trans-Oct-2-enoyl-[acp]. (3R)-3-Hydroxyoctanoyl-[acyl-carrier protein] <=> trans-Oct-2-enoyl-[acp] + H2O (R04537, EC 4.2.1.59). Catalysed by 3-hydroxyacyl-[acyl-carrier-protein] dehydratase: SOTONG1_00564.
12. trans-Oct-2-enoyl-[acp] => Octanoyl-[acp]. Octanoyl-[acp] + NAD+ <=> trans-Oct-2-enoyl-[acp] + NADH + H+ (R04958, EC 1.3.1.9). Catalysed by enoyl-[acyl-carrier protein] reductase I: SOTONG1_00105. Alternatively: Octanoyl-[acp] + NADP+ <=> trans-Oct-2-enoyl-[acp] + NADPH + H+ (R04959, EC 1.3.1.10). Catalysed by enoyl-[acyl-carrier protein] reductase I: SOTONG1_00105.
13. Octanoyl-[acp] + Malonyl-[acyl-carrier protein] => 3-Oxodecanoyl-[acp]. Octanoyl-[acp] + Malonyl-[acyl-carrier protein] <=> 3-Oxodecanoyl-[acp] + CO2 + Acyl-carrier protein (R04960, EC 2.3.1.179). Catalysed by 3-oxoacyl-[acyl-carrier-protein] synthase II: SOTONG1_00824.
14. 3-Oxodecanoyl-[acp] => (3R)-3-Hydroxydecanoyl-[acyl-carrier protein]. (3R)-3-Hydroxydecanoyl-[acyl-carrier protein] + NADP+ <=> 3-Oxodecanoyl-[acp] + NADPH (R04534, EC 1.1.1.100). Catalysed by 3-oxoacyl-[acyl-carrier protein] reductase: SOTONG1_00246.
15. (3R)-3-Hydroxydecanoyl-[acyl-carrier protein] => trans-Dec-2-enoyl-[acp]. (3R)-3-Hydroxydecanoyl-[acyl-carrier protein] <=> trans-Dec-2-enoyl-[acp] + H2O (R04535, EC 4.2.1.59). Catalysed by 3-hydroxyacyl-[acyl-carrier-protein] dehydratase: SOTONG1_00564.
16. trans-Dec-2-enoyl-[acp] => Decanoyl-[acp]. Decanoyl-[acp] + NAD+ <=> trans-Dec-2-enoyl-[acp] + NADH + H+ (R04961, EC 1.3.1.9). Catalysed by enoyl-[acyl-carrier protein] reductase I: SOTONG1_00105. Alternatively: Decanoyl-[acp] + NADP+ <=> trans-Dec-2-enoyl-[acp] + NADPH + H+ (R04962, EC 1.3.1.10). Catalysed by enoyl-[acyl-carrier protein] reductase I: SOTONG1_00105.
17. Decanoyl-[acp] + Malonyl-[acyl-carrier protein] => 3-Oxododecanoyl-[acp]. Decanoyl-[acp] + Malonyl-[acyl-carrier protein] <=> 3-Oxododecanoyl-[acp] + CO2 + Acyl-carrier protein (R04963, EC 2.3.1.179). Catalysed by 3-oxoacyl-[acyl-carrier-protein] synthase II: SOTONG1_00824.
18. 3-Oxododecanoyl-[acp] => (3R)-3-Hydroxydodecanoyl-[acyl-carrier protein]. (3R)-3-Hydroxydodecanoyl-[acyl-carrier protein] + NADP+ <=> 3-Oxododecanoyl-[acp] + NADPH + H+ (R04964, EC 1.1.1.100). Catalysed by 3-oxoacyl-[acyl-carrier protein] reductase: SOTONG1_00246.
19. (3R)-3-Hydroxydodecanoyl-[acyl-carrier protein] => trans-Dodec-2-enoyl-[acp]. (3R)-3-Hydroxydodecanoyl-[acyl-carrier protein] <=> trans-Dodec-2-enoyl-[acp] + H2O (R04965, EC 4.2.1.59). Catalysed by 3-hydroxyacyl-[acyl-carrier-protein] dehydratase: SOTONG1_00564.
20. trans-Dodec-2-enoyl-[acp] => Dodecanoyl-[acyl-carrier protein]. Dodecanoyl-[acyl-carrier protein] + NAD+ <=> trans-Dodec-2-enoyl-[acp] + NADH + H+ (R04724, EC 1.3.1.9). Catalysed by enoyl-[acyl-carrier protein] reductase I: SOTONG1_00105. Alternatively: Dodecanoyl-[acyl-carrier protein] + NADP+ <=> trans-Dodec-2-enoyl-[acp] + NADPH + H+ (R04725, EC 1.3.1.10). Catalysed by enoyl-[acyl-carrier protein] reductase I: SOTONG1_00105.
21. Dodecanoyl-[acyl-carrier protein] + Malonyl-[acyl-carrier protein] => 3-Oxotetradecanoyl-[acp]. Dodecanoyl-[acyl-carrier protein] + Malonyl-[acyl-carrier protein] <=> 3-Oxotetradecanoyl-[acp] + CO2 + Acyl-carrier protein (R04726, EC 2.3.1.179). Catalysed by 3-oxoacyl-[acyl-carrier-protein] synthase II: SOTONG1_00824.
22. 3-Oxotetradecanoyl-[acp] => (3R)-3-Hydroxytetradecanoyl-[acyl-carrier protein]. (3R)-3-Hydroxytetradecanoyl-[acyl-carrier protein] + NADP+ <=> 3-Oxotetradecanoyl-[acp] + NADPH + H+ (R04566, EC 1.1.1.100). Catalysed by 3-oxoacyl-[acyl-carrier protein] reductase: SOTONG1_00246.
23. (3R)-3-Hydroxytetradecanoyl-[acyl-carrier protein] => trans-Tetradec-2-enoyl-[acp]. (3R)-3-Hydroxytetradecanoyl-[acyl-carrier protein] <=> trans-Tetradec-2-enoyl-[acp] + H2O (R04568, EC 4.2.1.59). Catalysed by 3-hydroxyacyl-[acyl-carrier-protein] dehydratase: SOTONG1_00564.
24. trans-Tetradec-2-enoyl-[acp] => Tetradecanoyl-[acp]. Tetradecanoyl-[acp] + NAD+ <=> trans-Tetradec-2-enoyl-[acp] + NADH + H+ (R04966, EC 1.3.1.9). Catalysed by enoyl-[acyl-carrier protein] reductase I: SOTONG1_00105. Alternatively: Tetradecanoyl-[acp] + NADP+ <=> trans-Tetradec-2-enoyl-[acp] + NADPH + H+ (R04967, EC 1.3.1.10). Catalysed by enoyl-[acyl-carrier protein] reductase I: SOTONG1_00105.
25. Tetradecanoyl-[acp] + Malonyl-[acyl-carrier protein] => 3-Oxohexadecanoyl-[acp]. Tetradecanoyl-[acp] + Malonyl-[acyl-carrier protein] <=> 3-Oxohexadecanoyl-[acp] + CO2 + Acyl-carrier protein (R04968, EC 2.3.1.179). Catalysed by 3-oxoacyl-[acyl-carrier-protein] synthase II: SOTONG1_00824.
26. 3-Oxohexadecanoyl-[acp] => (3R)-3-Hydroxypalmitoyl-[acyl-carrier protein]. (3R)-3-Hydroxypalmitoyl-[acyl-carrier protein] + NADP+ <=> 3-Oxohexadecanoyl-[acp] + NADPH + H+ (R04543, EC 1.1.1.100). Catalysed by 3-oxoacyl-[acyl-carrier protein] reductase: SOTONG1_00246.
27. (3R)-3-Hydroxypalmitoyl-[acyl-carrier protein] => trans-Hexadec-2-enoyl-[acp]. (3R)-3-Hydroxypalmitoyl-[acyl-carrier protein] <=> trans-Hexadec-2-enoyl-[acp] + H2O (R04544, EC 4.2.1.59). Catalysed by 3-hydroxyacyl-[acyl-carrier-protein] dehydratase: SOTONG1_00564.
28. trans-Hexadec-2-enoyl-[acp] => Hexadecanoyl-[acp]. Hexadecanoyl-[acp] + NAD+ <=> trans-Hexadec-2-enoyl-[acp] + NADH + H+ (R04969, EC 1.3.1.9). Catalysed by enoyl-[acyl-carrier protein] reductase I: SOTONG1_00105. Alternatively: Hexadecanoyl-[acp] + NADP+ <=> trans-Hexadec-2-enoyl-[acp] + NADPH + H+ (R04970, EC 1.3.1.10). Catalysed by enoyl-[acyl-carrier protein] reductase I: SOTONG1_00105.

Fatty acid biosynthesis, initiation (module M00082, complete in this genome)
1. Acetyl-CoA => Malonyl-CoA. ATP + Acetyl-CoA + HCO3- <=> ADP + Orthophosphate + Malonyl-CoA (R00742, EC 6.4.1.2). Catalysed by acetyl-CoA carboxylase, biotin carboxylase subunit: SOTONG1_00125; acetyl-CoA carboxylase carboxyl transferase subunit alpha: SOTONG1_00274; acetyl-CoA carboxylase carboxyl transferase subunit beta: SOTONG1_00302; acetyl-CoA carboxylase biotin carboxyl carrier protein: SOTONG1_00124.
2. Malonyl-CoA => Malonyl-[acyl-carrier protein]. Malonyl-CoA + Acyl-carrier protein <=> CoA + Malonyl-[acyl-carrier protein] (R01626, EC 2.3.1.39). Catalysed by [acyl-carrier-protein] S-malonyltransferase: SOTONG1_00247.
3. From the substrate of step 1: Acetyl-CoA => Acetyl-[acyl-carrier protein]. Reaction R01624. No gene is listed for this step.
4. Acetyl-[acyl-carrier protein] + Malonyl-[acyl-carrier protein] => Acetoacetyl-[acp]. Reaction R04355 (SOTONG1_00824), as in step 1 of module M00083.
* Alternative to steps 3-4: Acetyl-CoA + Malonyl-[acyl-carrier protein] => Acetoacetyl-[acp]. Acetyl-CoA + Malonyl-[acyl-carrier protein] <=> Acetoacetyl-[acp] + CoA + CO2 (R10707, EC 2.3.1.180). Catalysed by 3-oxoacyl-[acyl-carrier-protein] synthase III: SOTONG1_00248.

Further reactions
* Hexadecanoyl-[acp] => 3-Oxostearoyl-[acp]. Hexadecanoyl-[acp] + Malonyl-[acyl-carrier protein] <=> 3-Oxostearoyl-[acp] + Acyl-carrier protein + CO2 (R07762, EC 2.3.1.179). Catalysed by 3-oxoacyl-[acyl-carrier-protein] synthase II: SOTONG1_00824.
* 3-Oxostearoyl-[acp] => (3R)-3-Hydroxyoctadecanoyl-[acyl-carrier protein]. 3-Oxostearoyl-[acp] + NADPH + H+ <=> (3R)-3-Hydroxyoctadecanoyl-[acyl-carrier protein] + NADP+ (R07763, EC 1.1.1.100). Catalysed by 3-oxoacyl-[acyl-carrier protein] reductase: SOTONG1_00246.
* (3R)-3-Hydroxyoctadecanoyl-[acyl-carrier protein] => (2E)-Octadecenoyl-[acp]. (3R)-3-Hydroxyoctadecanoyl-[acyl-carrier protein] <=> (2E)-Octadecenoyl-[acp] + H2O (R07764, EC 2.3.1.-, 4.2.1.-). Catalysed by 3-hydroxyacyl-[acyl-carrier-protein] dehydratase: SOTONG1_00564.
* (2E)-Octadecenoyl-[acp] => Octadecanoyl-[acyl-carrier protein]. (2E)-Octadecenoyl-[acp] + NADH + H+ <=> Octadecanoyl-[acyl-carrier protein] + NAD+ (R07765, EC 1.3.1.9). Catalysed by enoyl-[acyl-carrier protein] reductase I: SOTONG1_00105.

Modules complete in this genome
* Fatty acid biosynthesis, initiation (M00082)
* Fatty acid biosynthesis, elongation (M00083)
